One subsystem of Vibrio natriegens (jmcamza/biotech-strains-gems), a genome-scale metabolic model of Vibrio natriegens: 23 reactions and 25 genes.
The model file names no subsystems; reactions are grouped by the subsystem or pathway that their identifiers have in BiGG, VMH, KEGG or MetaCyc, so a group may be only a fragment of its pathway.

reaction | equation | compartment | EC | gene rule | PMID
Aspartate carbamoyltransferase | L-Aspartate + Carbamoyl phosphate -> N-Carbamoyl-L-aspartate + H+ + Phosphate | cytosol | 2.1.3.2 | WP_065302909.1 or (WP_014233064.1 and WP_065302909.1) | -
Dihydroorotase | (S)-Dihydroorotate + H2O <-> N-Carbamoyl-L-aspartate + H+ | cytosol | 3.5.2.3 | WP_065303900.1 | -
CTP synthase (glutamine) | ATP + L-Glutamine + H2O + UTP -> ADP + CTP + L-Glutamate + 2 H+ + Phosphate | cytosol | 6.3.4.2 | WP_020333971.1 | -
Dihydoorotic acid dehydrogenase (quinone8) | (S)-Dihydroorotate + Ubiquinone-8 -> Orotate + Ubiquinol-8 | cytosol | - | WP_014231887.1 | -
Orotate phosphoribosyltransferase | Orotidine 5'-phosphate + Diphosphate <-> Orotate + 5-Phospho-alpha-D-ribose 1-diphosphate | cytosol | 2.4.2.10 | WP_014230580.1 | -
Glutamine phosphoribosyldiphosphate amidotransferase | L-Glutamine + H2O + 5-Phospho-alpha-D-ribose 1-diphosphate -> L-Glutamate + Diphosphate + 5-Phospho-beta-D-ribosylamine | cytosol | 2.4.2.14 | WP_014232604.1 | -
Phosphoribosylglycinamide synthase | ATP + Glycine + 5-Phospho-beta-D-ribosylamine <-> ADP + N1-(5-Phospho-D-ribosyl)glycinamide + H+ + Phosphate | cytosol | 6.3.4.13 | WP_014233273.1 | -
Phosphoribosylglycinamide formyltransferase | 10-Formyltetrahydrofolate + N1-(5-Phospho-D-ribosyl)glycinamide <-> N2-Formyl-N1-(5-phospho-D-ribosyl)glycinamide + H+ + 5,6,7,8-Tetrahydrofolate | cytosol | 2.1.2.2 | WP_065300060.1 | -
Phosphoribosylformylglycinamidine synthase | ATP + N2-Formyl-N1-(5-phospho-D-ribosyl)glycinamide + L-Glutamine + H2O -> ADP + 2-(Formamido)-N1-(5-phospho-D-ribosyl)acetamidine + L-Glutamate + H+ + Phosphate | cytosol | 6.3.5.3 | WP_065302029.1 | -
Phosphoribosylaminoimidazole synthase | ATP + 2-(Formamido)-N1-(5-phospho-D-ribosyl)acetamidine -> ADP + 5-amino-1-(5-phospho-D-ribosyl)imidazole + 2 H+ + Phosphate | cytosol | 6.3.3.1 | WP_014232732.1 | -
Phosphoribosylaminoimidazolecarboxamide formyltransferase | 10-Formyltetrahydrofolate + 5-Amino-1-(5-Phospho-D-ribosyl)imidazole-4-carboxamide <-> 5-Formamido-1-(5-phospho-D-ribosyl)imidazole-4-carboxamide + 5,6,7,8-Tetrahydrofolate | cytosol | 2.1.2.3 | WP_020334699.1 | -
IMP cyclohydrolase | H2O + IMP <-> 5-Formamido-1-(5-phospho-D-ribosyl)imidazole-4-carboxamide | cytosol | 3.5.4.10 | WP_020334699.1 | -
GAR transformylase-T | ATP + Formate + N1-(5-Phospho-D-ribosyl)glycinamide -> ADP + N2-Formyl-N1-(5-phospho-D-ribosyl)glycinamide + H+ + Phosphate | cytosol | 2.1.2.- | WP_014231623.1 | -
Dihydroorotic acid (menaquinone-8) | (S)-Dihydroorotate + Menaquinone 8 -> Menaquinol 8 + Orotate | cytosol | - | WP_014231887.1 | -
Orotidine-5'-phosphate decarboxylase | H+ + Orotidine 5'-phosphate -> CO2 + UMP | cytosol | 4.1.1.23 | WP_065302630.1 | -
Phosphoribosylaminoimidazolesuccinocarboxamide synthase | 5-amino-1-(5-phospho-D-ribosyl)imidazole-4-carboxylate + L-Aspartate + ATP -> (S)-2-[5-Amino-1-(5-phospho-D-ribosyl)imidazole-4-carboxamido]succinate + ADP + H+ + Phosphate | cytosol | 6.3.2.6 | WP_065296701.1 | -
Adenylosuccinate lyase | (S)-2-[5-Amino-1-(5-phospho-D-ribosyl)imidazole-4-carboxamido]succinate <-> 5-Amino-1-(5-Phospho-D-ribosyl)imidazole-4-carboxamide + Fumarate | cytosol | 4.3.2.2 | WP_014231477.1 | -
Adenylsuccinate lyase | N6-(1,2-Dicarboxyethyl)-AMP <-> AMP + Fumarate | cytosol | 4.3.2.2 | WP_014231477.1 | -
Adenylosuccinate synthase | L-Aspartate + GTP + IMP -> N6-(1,2-Dicarboxyethyl)-AMP + GDP + 2 H+ + Phosphate | cytosol | 6.3.4.4 | WP_014233201.1 or WP_029825740.1 | -
GMP reductase | GMP + 2 H+ + NADPH -> IMP + NADP+ + Ammonium | cytosol | 1.7.1.7 | WP_014233825.1 | -
IMP dehydrogenase | H2O + IMP + NAD+ -> H+ + NADH + Xanthosine 5'-phosphate | cytosol | 1.1.1.205 | WP_014231267.1 or WP_014234668.1 or WP_020333650.1 or WP_065303782.1 | -
GMP synthase | ATP + Ammonium + Xanthosine 5'-phosphate -> AMP + GMP + 2 H+ + Diphosphate | cytosol | 6.3.5.2 | WP_020332835.1 | -
GMP synthase | ATP + L-Glutamine + H2O + Xanthosine 5'-phosphate -> AMP + L-Glutamate + GMP + 2 H+ + Diphosphate | cytosol | 6.3.5.2 | WP_014230949.1 or WP_020332835.1 | -

Subsystem: Purine and Pyrimidine Biosynthesis